Model Exported from COBRA Toolbox (LucianaMartins26/DielModels): Cysteine metabolism
Organism: Arabidopsis thaliana
12 reactions and 20 genes.

- Acetyl-CoA + L-Serine_c → CoA_c + O-Acetyl-L-serine in the unknownCompartment3. serine O-acetyltransferase, putative (EC 2.3.1.30), encoded by SERAT2;1 [AT1G55920] or SERAT1;1 [AT5G56760].
- Hydrogen sulfide_c + O-Acetyl-L-serine → Acetate_c + L-Cysteine in the unknownCompartment3. pyridoxal-5'-phosphate-dependent enzyme, beta family protein (EC 2.5.1.65), no gene assigned.
- H2O_c + L-Cysteine → Hydrogen sulfide_c + NH3_c + Pyruvate_c in the unknownCompartment3. cystathionine beta-lyase, chloroplast / beta-cystathionase / cysteine lyase (CBL) (EC 4.4.1.1), no gene assigned.
- ATP_c + L-Cysteine + tRNA(Cys)_c → AMP_c + L-Cysteinyl-tRNA(Cys)_c + Pyrophosphate_c in the unknownCompartment3. tRNA synthetase class I (C) family protein (EC 6.1.1.16), encoded by SYCO ARATH [AT2G31170] or AT3G56300 or AT5G38830.
- O-Acetyl-L-serine + Thiosulfate → Acetate_c + S-Sulfo-L-cysteine in the unknownCompartment3. pyridoxal-5'-phosphate-dependent enzyme, beta family protein (EC 2.5.1.47, 2.5.1.48), encoded by AT1G55880 or OASB [AT2G43750] or MTO1 [AT3G01120] or CS26 [AT3G03630] or CYSD1 [AT3G04940] or OASA2 [AT3G22460] or CYSC1 [AT3G61440] or DES1 [AT5G28030].
- H+_c + O-Acetyl-L-serine + Thioredoxin + Thiosulfate → Acetate_c + L-Cysteine + Oxidized thioredoxin + Sulfite in the unknownCompartment3. pyridoxal-5'-phosphate-dependent enzyme, beta family protein (EC 2.5.1.49), no gene assigned.
- H2O_c + L-Cystine → NH3_c + Pyruvate_c + Thiocysteine in the unknownCompartment3. cystathionine beta-lyase, chloroplast / beta-cystathionase / cysteine lyase (CBL) (EC 4.4.1.1), no gene assigned.
- 2-Aminoacrylate + 3'-Phosphoadenylyl sulfate → Adenosine 3',5'-bisphosphate + L-Cysteate in the unknownCompartment3. steroid sulfotransferase, putative (EC 2.8.2.-), encoded by SOT12 [AT2G03760].
- 2-Oxoglutarate_c + L-Cysteate ⇌ 3-Sulfopyruvate + Glutamate in the unknownCompartment3. aspartate aminotransferase, cytoplasmic isozyme 2 / transaminase A (ASP4) (EC 2.6.1.1), encoded by ASP4 [AT1G62800] or ASP1 [AT2G30970] or ASP5 [AT4G31990] or ASP3 [AT5G11520] or ASP2 [AT5G19550].
- Glutamate + Mercaptopyruvate → 2-Oxoglutarate_c + L-Cysteine in the unknownCompartment3. aspartate aminotransferase, cytoplasmic isozyme 2 / transaminase A (ASP4) (EC 2.6.1.1), encoded by ASP4 [AT1G62800] or ASP1 [AT2G30970] or ASP5 [AT4G31990] or ASP3 [AT5G11520] or ASP2 [AT5G19550].
- 2-Oxoglutarate_c + 3-Sulfino-L-alanine → 3-Sulfinylpyruvate + Glutamate in the unknownCompartment3. aspartate aminotransferase, cytoplasmic isozyme 2 / transaminase A (ASP4) (EC 2.6.1.1), encoded by ASP4 [AT1G62800] or ASP1 [AT2G30970] or ASP5 [AT4G31990] or ASP3 [AT5G11520] or ASP2 [AT5G19550].
- Mercaptopyruvate + NADH → 3-Mercaptolactate + NAD+ in the unknownCompartment3. L-lactate dehydrogenase, putative (EC 1.1.1.27), encoded by AT4G17260.

Genes: SERAT2;1, SERAT1;1, ASP4, ASP1, ASP5, ASP3, ASP2, SOT12, AT4G17260, AT1G55880, OASB, MTO1, CS26, CYSD1, OASA2, CYSC1, DES1, SYCO ARATH, AT3G56300, AT5G38830